AGORA2 Bacillus cereus Rock4 2: Alanine and aspartate metabolism
Organism: Bacillus cereus Rock4 2
15 reactions and 33 genes.

1. Alanine dehydrogenase (EC 1.4.1.1) (ALAD_R)
   L-alanine + H2O + NAD+ <-> H+ + NADH + Ammonium + Pyruvate  (cytosol)
   Genes: WP_001219744.1 or WP_001219402.1 or BCERE0023_RS03050 or BCERE0023_RS22520
   MetaNetX MNXR81648

2. ala-L[c]:3-oxopropanoate aminotransferase (L_ALAOPAT), EC 2.6.1.18
   2-methyl-3-oxopropanoate + L-alanine <-> (S)-3-aminoisobutyric acid + Pyruvate  (cytosol)
   Genes: WP_000648368.1 or WP_000312924.1
   MetaNetX MNXR6030

3. Alanine Racemase (ALAR), EC 5.1.1.1
   L-alanine <-> D-alanine  (cytosol)
   Genes: (BCERE0023_RS01525 or WP_002182683.1 or WP_000390617.1 or BCERE0023_RS09800) or WP_000864399.1
   Rhea 20252; KEGG R00401; MetaNetX MNXR95693

4. D-alanine--D-alanine ligase (EC 6.3.2.4) (ALAALA)
   2 D-alanine + ATP -> ADP + D-Alanyl-D-alanine + H+ + phosphate  (cytosol)
   MetaNetX MNXR614

5. D-Amino acid dehydrogenase (DAAD), EC 1.4.99.1
   D-alanine + FAD + H2O -> FADH2 + Ammonium + Pyruvate  (cytosol)
   Genes: BCERE0023_RS12880
   MetaNetX MNXR82105

6. D-Aspartate:2-oxoglutarate aminotransferase (DASPAT)
   4-hydroxy-2-oxoglutarate(2-) + D-aspartate <-> erythro-4-hydroxy-L-glutamate(1-) + Oxaloacetate  (cytosol)
   Genes: WP_000312924.1 or WP_000648368.1

7. Aspartate Transaminase (ASPTA), EC 2.6.1.1
   2-Oxoglutarate + L-aspartate <-> L-glutamate + Oxaloacetate  (cytosol)
   Genes: BCERE0023_RS14495 or WP_000761571.1 or BCERE0023_RS18345 or BCERE0023_RS27445 or BCERE0023_RS07585 or BCERE0023_RS09395
   Rhea 21827; KEGG R00355; MetaNetX MNXR96079

8. D-Aspartate Oxidase (DASPO1)
   D-aspartate + H2O + O2 -> Hydrogen peroxide + Ammonium + Oxaloacetate  (cytosol)
   Genes: WP_001215243.1

9. N-Acetyl-L-Aspartate Amidohydrolase (NACASPAH), EC 3.5.1.15
   N-acetyl-L-aspartate(2-) + H2O -> Acetate + L-aspartate  (cytosol)
   Genes: BCERE0023_RS10560
   MetaNetX MNXR101806

10. Argininosuccinate Synthase (ARGSS), EC 6.3.4.5
   L-aspartate + ATP + L-citrulline -> AMP + N(omega)-(L-Arginino)succinate + H+ + Diphosphate  (cytosol)
   Genes: WP_000412309.1 or BCERE0023_RS22485
   Rhea 10935; KEGG R01954; MetaNetX MNXR95949

11. Argininosuccinate Lyase (ARGSL), EC 4.3.2.1
   N(omega)-(L-Arginino)succinate <-> L-arginine + Fumarate  (cytosol)
   Genes: WP_000041281.1 or BCERE0023_RS17065 or WP_000813964.1 or BCERE0023_RS22490
   Rhea 24023; KEGG R01086; MetaNetX MNXR95948

12. asparagine synthetase (ASNS2), EC 6.3.1.1
   L-aspartate + ATP + Ammonium -> AMP + L-asparagine + H+ + Diphosphate  (cytosol)
   Genes: BCERE0023_RS08610
   MetaNetX MNXR81756

13. L-Asparagine Amidohydrolase / Cyanoamino Acid Metabolism / Nitrogen Metabolism Ec:3.5.1.1 Ec:3.5.1.38 (r0127)
   L-asparagine + H2O -> L-aspartate + Ammonium  (cytosol)
   Genes: BCERE0023_RS07330 or WP_002102902.1
   MetaNetX MNXR81754

14. L Aspartate ammonia ligase ADP forming, irreversible (ASPNH4Li)
   L-aspartate + ATP + Ammonium -> ADP + L-asparagine + H+ + phosphate  (cytosol)
   Genes: WP_000287884.1 or WP_002196351.1

15. L-aspartase (ASPT), EC 4.3.1.1
   L-aspartate -> Fumarate + Ammonium  (cytosol)
   Genes: WP_000562129.1 or BCERE0023_RS03130
   Rhea 16604; KEGG R00490; MetaNetX MNXR96099

Genes: WP_001219744.1, WP_001219402.1, BCERE0023_RS03050, BCERE0023_RS22520, BCERE0023_RS01525, WP_002182683.1, WP_000390617.1, BCERE0023_RS09800, WP_000864399.1, WP_000041281.1, BCERE0023_RS17065, WP_000813964.1, BCERE0023_RS22490, WP_000412309.1, BCERE0023_RS22485, BCERE0023_RS08610, WP_000287884.1, WP_002196351.1, WP_000562129.1, BCERE0023_RS03130, BCERE0023_RS14495, WP_000761571.1, BCERE0023_RS18345, BCERE0023_RS27445, BCERE0023_RS07585, BCERE0023_RS09395, BCERE0023_RS12880, WP_000312924.1, WP_000648368.1, WP_001215243.1, BCERE0023_RS10560, BCERE0023_RS07330, WP_002102902.1